# Nucleotide metabolism - Thalassospira sp. A40-3
KEGG pathway thai01232
Organism: Thalassospira sp. A40-3 (Prokaryotes > Bacteria > Alphaproteobacteria > Thalassospira)
Derived from the reference map by orthology, which does not show that the pathway is active here.
Only part of this genome's gene assignments is listed here.
Class: Pathway map

Guanine ribonucleotide biosynthesis, IMP => GDP,GTP (module M00050, complete in this genome)
1) IMP => Xanthosine 5'-phosphate. IMP + NAD+ + H2O <=> Xanthosine 5'-phosphate + NADH + H+ (R01130, EC 1.1.1.205). Catalysed by IMP dehydrogenase: guaB (IT893_12725).
2) Xanthosine 5'-phosphate => GMP. ATP + Xanthosine 5'-phosphate + Ammonia <=> AMP + Diphosphate + GMP (R01230, EC 6.3.5.2). Catalysed by GMP synthase (glutamine-hydrolysing): guaA (IT893_12710), IT893_15435. Alternatively: ATP + Xanthosine 5'-phosphate + L-Glutamine + H2O <=> AMP + Diphosphate + GMP + L-Glutamate (R01231, EC 6.3.5.2). Catalysed by GMP synthase (glutamine-hydrolysing): guaA, IT893_15435.
3) GMP <=> GDP. ATP + GMP <=> ADP + GDP (R00332, EC 2.7.4.8). Catalysed by guanylate kinase: gmk (IT893_06075).
4) GDP <=> GTP. ATP + GDP <=> ADP + GTP (R00330, EC 2.7.4.6). Catalysed by nucleoside-diphosphate kinase: ndk (IT893_11885).

Pyrimidine ribonucleotide biosynthesis, UMP => UDP/UTP,CDP/CTP (module M00052, complete in this genome)
1) UMP <=> UDP. ATP + UMP <=> ADP + UDP (R00158, EC 2.7.4.22). Catalysed by uridylate kinase: IT893_07890.
2) UDP <=> UTP. ATP + UDP <=> ADP + UTP (R00156, EC 2.7.4.6). Catalysed by nucleoside-diphosphate kinase: ndk.
3) UTP => CTP. ATP + UTP + Ammonia <=> ADP + Orthophosphate + CTP (R00571, EC 6.3.4.2). Catalysed by CTP synthase: IT893_08025. Alternatively: ATP + UTP + L-Glutamine + H2O <=> ADP + Orthophosphate + CTP + L-Glutamate (R00573, EC 6.3.4.2). Catalysed by CTP synthase: IT893_08025.
4) CTP <=> CDP. ATP + CDP <=> ADP + CTP (R00570, EC 2.7.4.6). Catalysed by nucleoside-diphosphate kinase: ndk.

Adenine ribonucleotide degradation, AMP => Urate (module M00958, complete in this genome)
1) AMP => IMP. Reaction R00181.
2) IMP => Inosine. IMP + H2O <=> Inosine + Orthophosphate (R01126, EC 3.1.3.5). Catalysed by 5'/3'-nucleotidase: surE (IT893_09070); 5'-nucleotidase / UDP-sugar diphosphatase: IT893_09435.
3) From the substrate of step 1: AMP => Adenosine. AMP + H2O <=> Adenosine + Orthophosphate (R00183, EC 3.1.3.5). Catalysed by 5'/3'-nucleotidase: surE; 5'-nucleotidase / UDP-sugar diphosphatase: IT893_09435.
4) Adenosine => Inosine. Adenosine + H2O <=> Inosine + Ammonia (R01560, EC 3.5.4.4). Catalysed by adenosine deaminase: IT893_06690; purine-nucleoside/S-methyl-5'-thioadenosine phosphorylase / adenosine deaminase: pgeF (IT893_15465).
5) Inosine <=> Hypoxanthine. Inosine + Orthophosphate <=> Hypoxanthine + alpha-D-Ribose 1-phosphate (R01863, EC 2.4.2.1). Catalysed by purine-nucleoside phosphorylase: IT893_09405; purine-nucleoside/S-methyl-5'-thioadenosine phosphorylase / adenosine deaminase: pgeF.
6) Hypoxanthine => Xanthine. Hypoxanthine + NAD+ + H2O <=> Xanthine + NADH + H+ (R01768, EC 1.17.1.4). Catalysed by xanthine dehydrogenase small subunit: xdhA (IT893_17625); xanthine dehydrogenase large subunit: xdhB (IT893_17620).
7) Xanthine => Urate. Xanthine + NAD+ + H2O <=> Urate + NADH + H+ (R02103, EC 1.17.1.4). Catalysed by xanthine dehydrogenase small subunit: xdhA; xanthine dehydrogenase large subunit: xdhB.

Adenine ribonucleotide biosynthesis, IMP => ADP,ATP (module M00049, complete in this genome)
1) IMP => N6-(1,2-Dicarboxyethyl)-AMP. GTP + IMP + L-Aspartate <=> GDP + Orthophosphate + N6-(1,2-Dicarboxyethyl)-AMP (R01135, EC 6.3.4.4). Catalysed by adenylosuccinate synthase: IT893_09840.
2) N6-(1,2-Dicarboxyethyl)-AMP => AMP. N6-(1,2-Dicarboxyethyl)-AMP <=> Fumarate + AMP (R01083, EC 4.3.2.2). Catalysed by adenylosuccinate lyase: IT893_13895.
3) AMP <=> ADP. ATP + AMP <=> 2 ADP (R00127, EC 2.7.4.3). Catalysed by adenylate kinase: IT893_12185.
4) ADP <=> ATP. ATP + NDP <=> ADP + Nucleoside triphosphate (R00331, EC 2.7.4.6). Catalysed by nucleoside-diphosphate kinase: ndk.

Guanine ribonucleotide degradation, GMP => Urate (module M00959, complete in this genome)
1) GMP => Guanosine. GMP + H2O <=> Guanosine + Orthophosphate (R01227, EC 3.1.3.5). Catalysed by 5'/3'-nucleotidase: surE; 5'-nucleotidase / UDP-sugar diphosphatase: IT893_09435.
2) Guanosine <=> Guanine. Guanosine + Orthophosphate <=> Guanine + alpha-D-Ribose 1-phosphate (R02147, EC 2.4.2.1). Catalysed by purine-nucleoside phosphorylase: IT893_09405; purine-nucleoside/S-methyl-5'-thioadenosine phosphorylase / adenosine deaminase: pgeF.
3) Guanine => Xanthine. Guanine + H2O <=> Xanthine + Ammonia (R01676, EC 3.5.4.3). Catalysed by guanine deaminase: IT893_17610.
4) Xanthine => Urate. Reaction R02103 (xdhA, xdhB), as in step 7 of module M00958.

Deoxyribonucleotide biosynthesis, ADP/GDP/CDP/UDP => dATP/dGTP/dCTP/dUTP (module M00053, partly present)
1) ADP => dADP. dADP + Thioredoxin disulfide + H2O <=> Thioredoxin + ADP (R02017, EC 1.17.4.1). Catalysed by ribonucleoside-diphosphate reductase alpha chain: IT893_10715.
2) dADP <=> dATP. ATP + dADP <=> ADP + dATP (R01137, EC 2.7.4.6). Catalysed by nucleoside-diphosphate kinase: ndk.
3) New starting compound: GDP => dGDP. dGDP + Thioredoxin disulfide + H2O <=> GDP + Thioredoxin (R02019, EC 1.17.4.1). Catalysed by ribonucleoside-diphosphate reductase alpha chain: IT893_10715.
4) dGDP <=> dGTP. ATP + dGDP <=> ADP + dGTP (R01857, EC 2.7.4.6). Catalysed by nucleoside-diphosphate kinase: ndk.
5) New starting compound: CDP => dCDP. dCDP + Thioredoxin disulfide + H2O <=> Thioredoxin + CDP (R02024, EC 1.17.4.1). Catalysed by ribonucleoside-diphosphate reductase alpha chain: IT893_10715.
6) dCDP <=> dCTP. ATP + dCDP <=> ADP + dCTP (R02326, EC 2.7.4.6). Catalysed by nucleoside-diphosphate kinase: ndk.
7) New starting compound: UDP <=> dUDP. dUDP + Thioredoxin disulfide + H2O <=> Thioredoxin + UDP (R02018, EC 1.17.4.1). Catalysed by ribonucleoside-diphosphate reductase alpha chain: IT893_10715.
8) dUDP <=> dUTP. ATP + dUDP <=> ADP + dUTP (R02331, EC 2.7.4.6). Catalysed by nucleoside-diphosphate kinase: ndk.

Pyrimidine deoxyribonucleotide biosynthesis, UDP => dTTP (module M00938, partly present)
1) UDP <=> dUDP. Reaction R02018 (IT893_10715), as in step 7 of module M00053.
2) dUDP <=> dUTP. Reaction R02331 (ndk), as in step 8 of module M00053.
3) dUTP => dUMP. dUTP + H2O <=> dUMP + Diphosphate (R02100, EC 3.6.1.23). Catalysed by dUTP diphosphatase: dut (IT893_19510).
4) dUMP => dTMP. dUMP + 5,10-Methylenetetrahydrofolate <=> Dihydrofolate + dTMP (R02101, EC 2.1.1.45). Catalysed by thymidylate synthase: IT893_12955.
5) dTMP => dTDP. ATP + dTMP <=> ADP + dTDP (R02094, EC 2.7.4.9). Catalysed by dTMP kinase: IT893_08815.
6) dTDP <=> dTTP. ATP + dTDP <=> ADP + dTTP (R02093, EC 2.7.4.6). Catalysed by nucleoside-diphosphate kinase: ndk.

Further reactions
  AMP => Adenine. AMP + H2O <=> Adenine + D-Ribose 5-phosphate (R00182, EC 3.2.2.4). Catalysed by AMP nucleosidase: IT893_03060.
  Adenine <=> AMP. AMP + Diphosphate <=> Adenine + 5-Phospho-alpha-D-ribose 1-diphosphate (R00190, EC 2.4.2.7). Catalysed by adenine phosphoribosyltransferase: IT893_10255.
  Adenine => Hypoxanthine. Adenine + H2O <=> Hypoxanthine + Ammonia (R01244, EC 3.5.4.2). Catalysed by adenine deaminase: ade (IT893_19475).
  Hypoxanthine => IMP. IMP + Diphosphate <=> Hypoxanthine + 5-Phospho-alpha-D-ribose 1-diphosphate (R01132, EC 2.4.2.8). Catalysed by hypoxanthine phosphoribosyltransferase: hpt (IT893_07170).
  dGTP => Deoxyguanosine. dGTP + H2O <=> Deoxyguanosine + Triphosphate (R01856, EC 3.1.5.1). Catalysed by dGTPase: IT893_02925, IT893_03410.
  dGMP => Deoxyguanosine. dGMP + H2O <=> Deoxyguanosine + Orthophosphate (R01968, EC 3.1.3.5). Catalysed by 5'/3'-nucleotidase: surE; 5'-nucleotidase / UDP-sugar diphosphatase: IT893_09435.
  Deoxyguanosine <=> Guanine. Deoxyguanosine + Orthophosphate <=> Guanine + 2-Deoxy-D-ribose 1-phosphate (R01969, EC 2.4.2.1). Catalysed by purine-nucleoside phosphorylase: IT893_09405.
  Guanine => GMP. GMP + Diphosphate <=> Guanine + 5-Phospho-alpha-D-ribose 1-diphosphate (R01229, EC 2.4.2.22, 2.4.2.8). Catalysed by hypoxanthine phosphoribosyltransferase: hpt; xanthine phosphoribosyltransferase: gpt (IT893_00670).
  dGMP <=> dGDP. ATP + dGMP <=> ADP + dGDP (R02090, EC 2.7.4.8). Catalysed by guanylate kinase: gmk.
  Cytosine => Uracil. Cytosine + H2O <=> Uracil + Ammonia (R00974, EC 3.5.4.1). Catalysed by cytosine/creatinine deaminase: IT893_01810, IT893_02465.
  Uracil => UMP. UMP + Diphosphate <=> Uracil + 5-Phospho-alpha-D-ribose 1-diphosphate (R00966, EC 2.4.2.9). Catalysed by uracil phosphoribosyltransferase: upp (IT893_06940).
  UMP => Uridine. UMP + H2O <=> Uridine + Orthophosphate (R00963, EC 3.1.3.5). Catalysed by 5'/3'-nucleotidase: surE; 5'-nucleotidase / UDP-sugar diphosphatase: IT893_09435.
  CMP => Cytidine. CMP + H2O <=> Cytidine + Orthophosphate (R00511, EC 3.1.3.5). Catalysed by 5'/3'-nucleotidase: surE; 5'-nucleotidase / UDP-sugar diphosphatase: IT893_09435.
  CMP <=> CDP. ATP + CMP <=> ADP + CDP (R00512, EC 2.7.4.25). Catalysed by CMP/dCMP kinase: IT893_20050.
  Cytidine => Uridine. Cytidine + H2O <=> Uridine + Ammonia (R01878, EC 3.5.4.5). Catalysed by cytidine deaminase: IT893_09410.
  dCMP => dUMP. dCMP + H2O <=> dUMP + Ammonia (R01663, EC 3.5.4.12). Catalysed by dCMP deaminase: IT893_10550.
  dUMP => dUDP. ATP + dUMP <=> ADP + dUDP (R02098, EC 2.7.4.9). Catalysed by dTMP kinase: IT893_08815.
  dUMP => Deoxyuridine. dUMP + H2O <=> Deoxyuridine + Orthophosphate (R02102, EC 3.1.3.5). Catalysed by 5'/3'-nucleotidase: surE; 5'-nucleotidase / UDP-sugar diphosphatase: IT893_09435.
  Deoxyuridine => dUMP. ATP + Deoxyuridine <=> ADP + dUMP (R02099, EC 2.7.1.21). Catalysed by thymidine kinase: IT893_09520.
  dCMP => Deoxycytidine. dCMP + H2O <=> Deoxycytidine + Orthophosphate (R01664, EC 3.1.3.5). Catalysed by 5'/3'-nucleotidase: surE; 5'-nucleotidase / UDP-sugar diphosphatase: IT893_09435.
  dCMP <=> dCDP. ATP + dCMP <=> ADP + dCDP (R01665, EC 2.7.4.25). Catalysed by CMP/dCMP kinase: IT893_20050.
  Deoxycytidine => Deoxyuridine. Deoxycytidine + H2O <=> Deoxyuridine + Ammonia (R02485, EC 3.5.4.5). Catalysed by cytidine deaminase: IT893_09410.
  dCTP => dUTP. dCTP + H2O <=> dUTP + Ammonia (R02325, EC 3.5.4.13). Catalysed by dCTP deaminase: IT893_14100.
  dTMP => Thymidine. dTMP + H2O <=> Thymidine + Orthophosphate (R01569, EC 3.1.3.5). Catalysed by 5'/3'-nucleotidase: surE; 5'-nucleotidase / UDP-sugar diphosphatase: IT893_09435.
  Thymidine => dTMP. ATP + Thymidine <=> ADP + dTMP (R01567, EC 2.7.1.21). Catalysed by thymidine kinase: IT893_09520.
  Thymidine <=> Thymine. Thymidine + Orthophosphate <=> Thymine + 2-Deoxy-D-ribose 1-phosphate (R01570, EC 2.4.2.4). Catalysed by thymidine phosphorylase: deoA (IT893_09400).
  dTTP => dTMP. dTTP + H2O <=> dTMP + Diphosphate (R11323, EC 3.6.1.9, 3.6.1.-). Catalysed by nucleoside triphosphate diphosphatase: mazG (IT893_08510); nucleoside triphosphate pyrophosphatase: maf (IT893_14060).
  Adenosine <=> Adenine. Adenosine + Orthophosphate <=> Adenine + alpha-D-Ribose 1-phosphate (R01561, EC 2.4.2.1). Catalysed by purine-nucleoside phosphorylase: IT893_09405; purine-nucleoside/S-methyl-5'-thioadenosine phosphorylase / adenosine deaminase: pgeF.
  Xanthine => Xanthosine 5'-phosphate. Xanthosine 5'-phosphate + Diphosphate <=> Xanthine + 5-Phospho-alpha-D-ribose 1-diphosphate (R02142, EC 2.4.2.22, 2.4.2.8). Catalysed by hypoxanthine phosphoribosyltransferase: hpt; xanthine phosphoribosyltransferase: gpt.
  Xanthosine 5'-phosphate => Xanthosine. Xanthosine 5'-phosphate + H2O <=> Xanthosine + Orthophosphate (R02719, EC 3.1.3.5). Catalysed by 5'/3'-nucleotidase: surE; 5'-nucleotidase / UDP-sugar diphosphatase: IT893_09435.
  Xanthosine <=> Xanthine. Xanthosine + Orthophosphate <=> Xanthine + alpha-D-Ribose 1-phosphate (R02297, EC 2.4.2.1). Catalysed by purine-nucleoside phosphorylase: IT893_09405.
  ATP => AMP. ATP + H2O <=> AMP + Diphosphate (R00087, EC 3.6.1.9). Catalysed by nucleoside triphosphate diphosphatase: mazG.
  GTP => GMP. GTP + H2O <=> GMP + Diphosphate (R00426, EC 3.6.1.9). Catalysed by nucleoside triphosphate diphosphatase: mazG.
  UTP => UMP. UTP + H2O <=> UMP + Diphosphate (R00662, EC 3.6.1.9, 3.6.1.-). Catalysed by nucleoside triphosphate diphosphatase: mazG; nucleoside triphosphate pyrophosphatase: maf.
  CTP => CMP. CTP + H2O <=> CMP + Diphosphate (R00515, EC 3.6.1.9, 3.6.1.-). Catalysed by nucleoside triphosphate diphosphatase: mazG; nucleoside triphosphate pyrophosphatase: maf.
  XTP => Xanthosine 5'-phosphate. XTP + H2O <=> Xanthosine 5'-phosphate + Diphosphate (R02720, EC 3.6.1.66). Catalysed by XTP/dITP diphosphohydrolase: rdgB (IT893_18910).
  dIDP <=> dITP. ATP + dIDP <=> ADP + dITP (R03530, EC 2.7.4.6). Catalysed by nucleoside-diphosphate kinase: ndk.
  dITP => 2'-Deoxyinosine 5'-phosphate. dITP + H2O <=> 2'-Deoxyinosine 5'-phosphate + Diphosphate (R03531, EC 3.6.1.66). Catalysed by XTP/dITP diphosphohydrolase: rdgB.
  2'-Deoxyinosine 5'-phosphate => Deoxyinosine. 2'-Deoxyinosine 5'-phosphate + H2O <=> Deoxyinosine + Orthophosphate (R12958, EC 3.1.3.5). Catalysed by 5'/3'-nucleotidase: surE; 5'-nucleotidase / UDP-sugar diphosphatase: IT893_09435.
  Deoxyinosine <=> Hypoxanthine. Deoxyinosine + Orthophosphate <=> Hypoxanthine + 2-Deoxy-D-ribose 1-phosphate (R02748, EC 2.4.2.1). Catalysed by purine-nucleoside phosphorylase: IT893_09405.
  IDP <=> ITP. ATP + IDP <=> ADP + ITP (R00722, EC 2.7.4.6). Catalysed by nucleoside-diphosphate kinase: ndk.
  dAMP <=> dADP. ATP + dAMP <=> ADP + dADP (R01547, EC 2.7.4.3). Catalysed by adenylate kinase: IT893_12185.
  dAMP => Deoxyadenosine. dAMP + H2O <=> Deoxyadenosine + Orthophosphate (R02088, EC 3.1.3.5). Catalysed by 5'/3'-nucleotidase: surE; 5'-nucleotidase / UDP-sugar diphosphatase: IT893_09435.
  Deoxyadenosine => Deoxyinosine. Deoxyadenosine + H2O <=> Deoxyinosine + Ammonia (R02556, EC 3.5.4.4). Catalysed by adenosine deaminase: IT893_06690.
  Deoxyadenosine <=> Adenine. Deoxyadenosine + Orthophosphate <=> Adenine + 2-Deoxy-D-ribose 1-phosphate (R02557, EC 2.4.2.1). Catalysed by purine-nucleoside phosphorylase: IT893_09405.

Modules complete in this genome
  Adenine ribonucleotide biosynthesis, IMP => ADP,ATP (M00049)
  Guanine ribonucleotide biosynthesis, IMP => GDP,GTP (M00050)
  Pyrimidine ribonucleotide biosynthesis, UMP => UDP/UTP,CDP/CTP (M00052)
  Guanine ribonucleotide degradation, GMP => Urate (M00959)
  Adenine ribonucleotide degradation, AMP => Urate (M00958)
